Aliivibrio_salmonicida_A_A32_bc76__testmultiplegenomes_RAST_fbamodel_SEED_model (TheMEMOLab/SalmonMicrobialGenomeAtlas_SMGA): Ubiquinone and other terpenoid-quinone biosynthesis
Organism: Aliivibrio salmonicida
17 reactions and 19 genes.
The model file names no subsystems; reactions are grouped by the subsystem or pathway that their identifiers have in BiGG, VMH, KEGG or MetaCyc, so a group may be only a fragment of its pathway.

1. L-Tyrosine:2-oxoglutarate aminotransferase, EC 2.6.1.1, 2.6.1.5, 2.6.1.57
   2-Oxoglutarate + L-Tyrosine ⇌ L-Glutamate + p-hydroxyphenylpyruvate  (cytosol_0)
   Genes: (Aliivibrio_salmonicida_A_A32_bc76__testmultiplegenomes.RAST.CDS.1612 or Aliivibrio_salmonicida_A_A32_bc76__testmultiplegenomes.RAST.CDS.1136 or Aliivibrio_salmonicida_A_A32_bc76__testmultiplegenomes.RAST.CDS.2317 or Aliivibrio_salmonicida_A_A32_bc76__testmultiplegenomes.RAST.CDS.2888) or Aliivibrio_salmonicida_A_A32_bc76__testmultiplegenomes.RAST.CDS.1780

2. chorismate pyruvate-lyase (4-hydroxybenzoate-forming), EC 4.1.3.40
   Chorismate → Pyruvate + 4-Hydroxybenzoate  (cytosol_0)
   Genes: Aliivibrio_salmonicida_A_A32_bc76__testmultiplegenomes.RAST.CDS.2704

3. solanesyl-diphosphate:4-hydroxybenzoate nonaprenyltransferase, EC 2.5.1.39
   4-Hydroxybenzoate + Solanesyl diphosphate → PPi + H+ + Nonaprenyl-4-hydroxybenzoate  (cytosol_0)
   Genes: Aliivibrio_salmonicida_A_A32_bc76__testmultiplegenomes.RAST.CDS.2703

4. all trans octaprenyl diphosphate 4 hydroxybenzoate 3 octaprenyltransferase, EC 2.5.1.-, 2.5.1.39
   4-Hydroxybenzoate + Farnesylfarnesylgeraniol → PPi + H+ + 3-Octaprenyl-4-hydroxybenzoate  (cytosol_0)
   Genes: Aliivibrio_salmonicida_A_A32_bc76__testmultiplegenomes.RAST.CDS.2703

5. 3 octaprenyl 4 hydroxybenzoate carboxy lyase, EC 4.1.1.-
   H+ + 3-Octaprenyl-4-hydroxybenzoate → CO2 + 2-Octaprenylphenol  (cytosol_0)
   Genes: Aliivibrio_salmonicida_A_A32_bc76__testmultiplegenomes.RAST.CDS.50

6. rxn03394, EC 1.14.13.-
   NADPH + O2 + H+ + 2-Octaprenylphenol → H2O + NADP + 2-Octaprenyl-6-hydroxyphenol  (cytosol_0)
   Genes: Aliivibrio_salmonicida_A_A32_bc76__testmultiplegenomes.RAST.CDS.2372

7. S adenosyl L methionine 3 all trans octaprenylbenzene 1 2 diol 2 O methyltransferase, EC 2.1.1.222
   S-Adenosyl-L-methionine + 2-Octaprenyl-6-hydroxyphenol ⇌ S-Adenosyl-homocysteine + H+ + 2-Octaprenyl-6-methoxyphenol  (cytosol_0)
   Genes: Aliivibrio_salmonicida_A_A32_bc76__testmultiplegenomes.RAST.CDS.1553 or Aliivibrio_salmonicida_A_A32_bc76__testmultiplegenomes.RAST.CDS.1553

8. 3-demethylubiquinone-9 3-o-methyltransferase, EC 2.1.1.64
   S-Adenosyl-L-methionine + 2-Octaprenyl-3-methyl-5-hydroxy-6-methoxy-1,4-benzoquinone ⇌ S-Adenosyl-homocysteine + H+ + Ubiquinone-8  (cytosol_0)
   Genes: Aliivibrio_salmonicida_A_A32_bc76__testmultiplegenomes.RAST.CDS.1553 or Aliivibrio_salmonicida_A_A32_bc76__testmultiplegenomes.RAST.CDS.1553

9. rxn03396, EC 1.14.13.-
   NADPH + O2 + 2-Octaprenyl-6-methoxyphenol → H2O + NADP + H+ + 2-Octaprenyl-6-methoxy-1,4-benzoquinone  (cytosol_0)
   Genes: Aliivibrio_salmonicida_A_A32_bc76__testmultiplegenomes.RAST.CDS.2373

10. rxn03397_c0, EC 2.1.1.201
   S-Adenosyl-L-methionine + 2-Octaprenyl-6-methoxy-1,4-benzoquinone → S-Adenosyl-homocysteine + H+ + 2-Octaprenyl-3-methyl-6-methoxy-1,4-benzoquinone  (cytosol_0)
   Genes: Aliivibrio_salmonicida_A_A32_bc76__testmultiplegenomes.RAST.CDS.37

11. 2 Octaprenyl 3 methyl 6 methoxy 1 4 benzoquinone NADPH2 oxygen oxidoreductase, EC 1.14.13.-
   NADPH + O2 + H+ + 2-Octaprenyl-3-methyl-6-methoxy-1,4-benzoquinone → H2O + NADP + 2-Octaprenyl-3-methyl-5-hydroxy-6-methoxy-1,4-benzoquinone  (cytosol_0)
   Genes: Aliivibrio_salmonicida_A_A32_bc76__testmultiplegenomes.RAST.CDS.770

12. Chorismate hydroxymutase, EC 5.4.4.2, 5.4.99.6
   Chorismate ⇌ Isochorismate  (cytosol_0)
   Genes: Aliivibrio_salmonicida_A_A32_bc76__testmultiplegenomes.RAST.CDS.899 or Aliivibrio_salmonicida_A_A32_bc76__testmultiplegenomes.RAST.CDS.899

13. 2 succinyl 5 enolpyruvyl 6 hydroxy 3 cyclohexene 1 carboxylate synthase, EC 2.2.1.9
   2-Oxoglutarate + H+ + Isochorismate → CO2 + 2-Succinyl-5-enolpyruvyl-6-hydroxy-3-cyclohexene-1-carboxylate  (cytosol_0)
   Genes: Aliivibrio_salmonicida_A_A32_bc76__testmultiplegenomes.RAST.CDS.900

14. 2-succinyl-6-hydroxy-2,4-cyclohexadiene-1-carboxylate synthase, EC 4.2.99.20
   2-Succinyl-5-enolpyruvyl-6-hydroxy-3-cyclohexene-1-carboxylate → Pyruvate + SHCHC  (cytosol_0)
   Genes: Aliivibrio_salmonicida_A_A32_bc76__testmultiplegenomes.RAST.CDS.901

15. 1R 6R 6 hydroxy 2 succinylcyclohexa 2 4 diene 1 carboxylate hydrolyase 2 succinylbenzoate forming, EC 4.2.1.113
   SHCHC → H2O + Succinylbenzoate  (cytosol_0)
   Genes: Aliivibrio_salmonicida_A_A32_bc76__testmultiplegenomes.RAST.CDS.903

16. O-Succinylbenzoate:CoA ligase (AMP-forming), EC 6.2.1.26
   ATP + CoA + Succinylbenzoate → PPi + AMP + H+ + Succinylbenzoyl-CoA  (cytosol_0)
   Genes: Aliivibrio_salmonicida_A_A32_bc76__testmultiplegenomes.RAST.CDS.904

17. 4 2 carboxyphenyl 4 oxobutanoyl CoA dehydratase cyclizing, EC 4.1.3.36
   H+ + Succinylbenzoyl-CoA → H2O + 1,4-Dihydroxy-2-naphthoyl-CoA  (cytosol_0)
   Genes: Aliivibrio_salmonicida_A_A32_bc76__testmultiplegenomes.RAST.CDS.902

Genes: Aliivibrio_salmonicida_A_A32_bc76__testmultiplegenomes.RAST.CDS.1553, Aliivibrio_salmonicida_A_A32_bc76__testmultiplegenomes.RAST.CDS.2703, Aliivibrio_salmonicida_A_A32_bc76__testmultiplegenomes.RAST.CDS.37, Aliivibrio_salmonicida_A_A32_bc76__testmultiplegenomes.RAST.CDS.901, Aliivibrio_salmonicida_A_A32_bc76__testmultiplegenomes.RAST.CDS.1612, Aliivibrio_salmonicida_A_A32_bc76__testmultiplegenomes.RAST.CDS.1136, Aliivibrio_salmonicida_A_A32_bc76__testmultiplegenomes.RAST.CDS.2317, Aliivibrio_salmonicida_A_A32_bc76__testmultiplegenomes.RAST.CDS.2888, Aliivibrio_salmonicida_A_A32_bc76__testmultiplegenomes.RAST.CDS.1780, Aliivibrio_salmonicida_A_A32_bc76__testmultiplegenomes.RAST.CDS.2704, Aliivibrio_salmonicida_A_A32_bc76__testmultiplegenomes.RAST.CDS.770, Aliivibrio_salmonicida_A_A32_bc76__testmultiplegenomes.RAST.CDS.50, Aliivibrio_salmonicida_A_A32_bc76__testmultiplegenomes.RAST.CDS.900, Aliivibrio_salmonicida_A_A32_bc76__testmultiplegenomes.RAST.CDS.902, Aliivibrio_salmonicida_A_A32_bc76__testmultiplegenomes.RAST.CDS.2372, Aliivibrio_salmonicida_A_A32_bc76__testmultiplegenomes.RAST.CDS.904, Aliivibrio_salmonicida_A_A32_bc76__testmultiplegenomes.RAST.CDS.899, Aliivibrio_salmonicida_A_A32_bc76__testmultiplegenomes.RAST.CDS.903, Aliivibrio_salmonicida_A_A32_bc76__testmultiplegenomes.RAST.CDS.2373